UTI89 (PaulineGHG/aucomana): ubiquinol-9 biosynthesis (prokaryotic)
Organism: an organism or community that the file does not name
4 reactions and 4 genes.

1. 2-octaprenyl-3-methyl-5-hydroxy-6-methoxy-1,4-benzoquinone methyltransferase
   S-adenosyl-L-methionine + 3-demethylubiquinol-9 -> H+ + ubiquinol-9 + S-adenosyl-L-homocysteine  (cytosol)
   Genes: UTI89_C2513

2. solanesyl-diphosphate:4-hydroxybenzoate nonaprenyltransferase
   all-trans-nonaprenyl diphosphate + 4-Hydroxybenzoate -> 4-hydroxy-3-nonaprenylbenzoate + diphosphate  (cytosol)
   Genes: UTI89_C4610

3. Phenylacrylic acid decarboxylase
   4-hydroxy-3-nonaprenylbenzoate + H+ -> 2-nonaprenylphenol + CO2  (cytosol)
   Genes: UTI89_C4428

4. RXN-9239
   dioxygen + H+ + 2-nonaprenylphenol + NADPH -> 3-(all-trans-nonaprenyl)benzene-1,2-diol + H2O + NADP+  (cytosol)
   Genes: UTI89_C4422